Glycolysis / Gluconeogenesis in an organism or community that the file does not name
Subsystem of allComparisonData (diCenzo-GC/Tn-Core), a genome-scale metabolic model of an organism or community that the file does not name. It holds 14 reactions and 17 genes.
The model file names no subsystems; reactions are grouped by the subsystem or pathway that their identifiers have in BiGG, VMH, KEGG or MetaCyc, so a group may be only a fragment of its pathway.

reaction | equation | compartment | EC | gene rule | PMID
rxn00781: Glyceraldehyde 3-phosphate dehydrogenase | NAD + Phosphate + Glyceraldehyde3-phosphate <=> NADH + 1,3-Bisphospho-D-glycerate | cytosol | 1.2.1.12, 1.2.1.59 | smc03979 | -
rxn01100: Phosphoglycerate kinase | ATP + H+ + 3-Phosphoglycerate <=> ADP + 1,3-Bisphospho-D-glycerate | cytosol | 2.7.2.3 | smc03981 | -
rxn01106: Phosphoglycerate mutase | 2-Phospho-D-glycerate <=> 3-Phosphoglycerate | cytosol | 5.4.2.1, 5.4.2.11, 5.4.2.12 | smc02838 or smc00006 | -
rxn00459: Phosphopyruvate hydratase   Enolase | 2-Phospho-D-glycerate <=> H2O + Phosphoenolpyruvate | cytosol | 4.2.1.11 | smc01028 | -
rxn00148: Pyruvate kinase | ADP + Phosphoenolpyruvate => ATP + Pyruvate | cytosol | 2.7.1.40 | smc04005 | -
rxn00011p: Pyruvate dehydrogenase complex E1   thiamine diphosphate acetaldehyde transferase | Pyruvate + TPP + H+ => CO2 + 2-Hydroxyethyl-ThPP | cytosol | 1.2.4.1, 2.2.1.6, 4.1.1.1 | smc01031 and smc01030 | -
rxn02342: Pyruvate dehydrogenase complex E1   Pyruvate dehydrogenase | Lipoamide + 2-Hydroxyethyl-ThPP <=> TPP + S-Acetyldihydrolipoamide | cytosol | 1.2.4.1 | smc01031 and smc01030 | -
rxn00011b: Acetolactone synthease   thiamine diphosphate acetaldehyde transferase | Pyruvate + TPP + H+ => CO2 + 2-Hydroxyethyl-ThPP | cytosol | 1.2.4.1, 2.2.1.6, 4.1.1.1 | smc01431 and (smc01430 or NonEssential) | -
rxn01871: Pyruvate dehydrogenase complex E2   Dihydrolipoyl transacetylase | Acetyl-CoA + Dihydrolipoamide <=> CoA + S-Acetyldihydrolipoamide | cytosol | 2.3.1.12 | smc01032 | -
rxn00247: Phosphoenolpyruvate carboxykinase | ATP + Oxaloacetate + H+ => ADP + CO2 + Phosphoenolpyruvate | cytosol | 4.1.1.49 | smc02562 | -
rxn00747: Triose phosphate isomerase | Glyceraldehyde3-phosphate <=> Glycerone-phosphate | cytosol | 5.3.1.1 | smc01614 or smc01023 | -
rxn00704: Glucose-1-phosphate phosphomutase | Glucose-1-phosphate <=> D-glucose-6-phosphate | cytosol | 5.4.2.2, 5.4.2.5 | smc03925 | -
rxn01977: Glucose-6-phosphate isomerase   reaction 2 | D-glucose-6-phosphate <=> beta-D-Glucose 6-phosphate | cytosol | 5.1.3.15, 5.3.1.9 | smc02163 | -
rxn02380: Glucose-6-phosphate isomerase   reaction 1 | beta-D-Glucose 6-phosphate <=> D-fructose-6-phosphate | cytosol | 5.3.1.9 | smc02163 | -